# Biosynthesis of secondary metabolites - Miscanthus floridulus (part 3 of 6)
KEGG pathway mflo01110
Organism: Miscanthus floridulus (Eukaryotes > Plants > Monocots > Grass family)
Genes are placed on KEGG's reference pathway by orthology. The organism may not use every step.

[Photorespiration (module M00532, partly present)]
Step 2: 2-Phosphoglycolate <=> Glycolate. 2-Phosphoglycolate + H2O <=> Glycolate + Orthophosphate (R01334, EC 3.1.3.18). Catalysed by phosphoglycolate phosphatase: 136490857, 136490883, 136496998, 136531335.
Step 3: Glycolate + Oxygen <=> Glyoxylate + Hydrogen peroxide (R00475, EC 1.1.3.15). Catalysed by (S)-2-hydroxy-acid oxidase: 136475295, 136491472, 136493749, 136496305, 136497527, 136541450, 136542619, 136544559, 136549392, 136550381, 136550423.
Step 4: Hydrogen peroxide <=> Oxygen. 2 Hydrogen peroxide <=> Oxygen + 2 H2O (R00009, EC 1.11.1.6). Catalysed by catalase: 136449670, 136449786, 136466490, 136466561, 136475467, 136475536, 136521465, 136527478, 136527928.
Step 5: From the product of step 3: Glyoxylate + L-Glutamate <=> 2-Oxoglutarate + Glycine. Glycine + 2-Oxoglutarate <=> Glyoxylate + L-Glutamate (R00372, EC 2.6.1.4, 2.6.1.44). Catalysed by alanine-glyoxylate transaminase / (R)-3-amino-2-methylpropionate-pyruvate transaminase: 136496816, 136506140, 136512541, 136518569, 136540577; alanine-glyoxylate transaminase / serine-glyoxylate transaminase / serine-pyruvate transaminase: 136472799, 136476775, 136500696, 136501472; glutamate--glyoxylate aminotransferase: 136541332, 136549280, 136549307.
* Alternative to step 5: Glyoxylate => Glycine. L-Alanine + Glyoxylate <=> Pyruvate + Glycine (R00369, EC 2.6.1.44). Catalysed by alanine-glyoxylate transaminase / (R)-3-amino-2-methylpropionate-pyruvate transaminase: 136496816, 136506140, 136512541, 136518569, 136540577; alanine-glyoxylate transaminase / serine-glyoxylate transaminase / serine-pyruvate transaminase: 136472799, 136476775, 136500696, 136501472; glutamate--glyoxylate aminotransferase: 136541332, 136549280, 136549307.
Step 6: Glycine <=> L-Serine. 5,10-Methylenetetrahydrofolate + Glycine + H2O <=> Tetrahydrofolate + L-Serine (R00945, EC 2.1.2.1). Catalysed by glycine hydroxymethyltransferase: 136450860, 136456922, 136456930, 136457700, 136483766, 136486814, 136505893, 136508274, 136518871.
Step 7: L-Serine + Glyoxylate <=> Hydroxypyruvate + Glycine (R00588, EC 2.6.1.45). Catalysed by alanine-glyoxylate transaminase / serine-glyoxylate transaminase / serine-pyruvate transaminase: 136472799, 136476775, 136500696, 136501472.
Step 8: Hydroxypyruvate <=> D-Glycerate. D-Glycerate + NAD+ <=> Hydroxypyruvate + NADH + H+ (R01388, EC 1.1.1.29, 1.1.1.81). Catalysed by glycerate dehydrogenase: 136462410, 136466456; glyoxylate/hydroxypyruvate reductase: 136493498, 136495207, 136495209, 136496563, 136496564, 136497143, 136543284. Alternatively: D-Glycerate + NADP+ <=> Hydroxypyruvate + NADPH + H+ (R01392, EC 1.1.1.79, 1.1.1.81). Catalysed by glyoxylate/hydroxypyruvate reductase: 136493498, 136495207, 136495209, 136496563, 136496564, 136497143, 136543284; glyoxylate/succinic semialdehyde reductase: 136467161, 136467177, 136473870, 136473973, 136530689.
Step 9: D-Glycerate <=> 3-Phospho-D-glycerate. ATP + D-Glycerate <=> ADP + 3-Phospho-D-glycerate (R01514, EC 2.7.1.31). Catalysed by D-glycerate 3-kinase: 136452726, 136458726, 136506716, 136512555, 136513568.
Step 10: From the product of step 7: Glycine <=> Ammonia. Glycine + Tetrahydrofolate + NAD+ <=> 5,10-Methylenetetrahydrofolate + Ammonia + CO2 + NADH + H+ (R01221, EC 1.4.1.27). Catalysed by glycine cleavage system P protein (glycine dehydrogenase): 136504441, 136506465; dihydrolipoyl dehydrogenase: 136449922, 136449943, 136510535, 136512245, 136512484, 136516700, 136516838; glycine cleavage system T protein (aminomethyltransferase): 136491475, 136497526.

[Mugineic acid biosynthesis, methionine => 3-epihydroxymugineic acid (module M00953, partly present)]
Step 1: L-Methionine <=> S-Adenosyl-L-methionine. Reaction R00177 (136449872, 136449916, 136452065, 136456002, 136514413, 136518763), as in step 1 of module M00368.
Step 2: S-Adenosyl-L-methionine <=> Nicotianamine. 3 S-Adenosyl-L-methionine <=> 3 5'-Methylthioadenosine + Nicotianamine (R00075, EC 2.5.1.43). Catalysed by nicotianamine synthase: 136495862, 136495870, 136495881, 136495891, 136495900, 136495911, 136500295, 136522211, 136532572, 136532579, 136533168, 136547527, 136547570, 136552972.
Step 3: Nicotianamine <=> 3''-Deamino-3''-oxonicotianamine. Reaction R07277. No gene is listed for this step.
Step 4: 3''-Deamino-3''-oxonicotianamine <=> 2'-Deoxymugineic acid. 2'-Deoxymugineic acid + NAD+ <=> 3''-Deamino-3''-oxonicotianamine + NADH + H+ (R07141, EC 1.1.1.285). Catalysed by 3''-deamino-3''-oxonicotianamine reductase: 136490640, 136490643, 136490644, 136490645, 136490646, 136497169, 136498104, 136503172, 136526858, 136531160, 136534312, 136539233, 136540334, 136542042, 136549919. Alternatively: 2'-Deoxymugineic acid + NADP+ <=> 3''-Deamino-3''-oxonicotianamine + NADPH + H+ (R07142, EC 1.1.1.285). Catalysed by 3''-deamino-3''-oxonicotianamine reductase: 136490640, 136490643, 136490644, 136490645, 136490646, 136497169, 136498104, 136503172, 136526858, 136531160, 136534312, 136539233, 136540334, 136542042, 136549919.
Step 5: 2'-Deoxymugineic acid <=> Mugineic acid. 2'-Deoxymugineic acid + 2-Oxoglutarate + Oxygen <=> Mugineic acid + Succinate + CO2 (R07185, EC 1.14.11.24). Catalysed by 2'-deoxymugineic-acid 2'-dioxygenase / mugineic-acid 3-dioxygenase: 136502552, 136504605, 136504782, 136505587, 136506164, 136509198, 136544785, 136545263, 136548059.
Step 6: Mugineic acid <=> 3-Epihydroxymugineic acid. Mugineic acid + 2-Oxoglutarate + Oxygen <=> 3-Epihydroxymugineic acid + Succinate + CO2 (R07186, EC 1.14.11.25). Catalysed by 2'-deoxymugineic-acid 2'-dioxygenase / mugineic-acid 3-dioxygenase: 136502552, 136504605, 136504782, 136505587, 136506164, 136509198, 136544785, 136545263, 136548059.
Step 7: From the product of step 4: 2'-Deoxymugineic acid <=> 3-Epihydroxy-2'-deoxymugineic acid. 2'-Deoxymugineic acid + 2-Oxoglutarate + Oxygen <=> 3-Epihydroxy-2'-deoxymugineic acid + Succinate + CO2 (R07187, EC 1.14.11.25). Catalysed by 2'-deoxymugineic-acid 2'-dioxygenase / mugineic-acid 3-dioxygenase: 136502552, 136504605, 136504782, 136505587, 136506164, 136509198, 136544785, 136545263, 136548059.
Step 8: 3-Epihydroxy-2'-deoxymugineic acid <=> 3-Epihydroxymugineic acid. 3-Epihydroxy-2'-deoxymugineic acid + 2-Oxoglutarate + Oxygen <=> 3-Epihydroxymugineic acid + Succinate + CO2 (R12826, EC 1.14.11.24). Catalysed by 2'-deoxymugineic-acid 2'-dioxygenase / mugineic-acid 3-dioxygenase: 136502552, 136504605, 136504782, 136505587, 136506164, 136509198, 136544785, 136545263, 136548059.

[Siroheme biosynthesis, glutamyl-tRNA => siroheme (module M00846, partly present)]
Step 1: L-Glutamyl-tRNA(Glu) <=> (S)-4-Amino-5-oxopentanoate. Reaction R04109 (136497689, 136534984, 136535719, 136538828), as in step 2 of module M00121.
Step 2: (S)-4-Amino-5-oxopentanoate <=> 5-Aminolevulinate. Reaction R02272 (136511953, 136516764), as in step 3 of module M00121.
Step 3: 5-Aminolevulinate <=> Porphobilinogen. Reaction R00036 (136519905, 136526896, 136526946), as in step 4 of module M00121.
Step 4: Porphobilinogen <=> Hydroxymethylbilane. Reaction R00084 (136475803), as in step 5 of module M00121.
Step 5: Hydroxymethylbilane <=> Uroporphyrinogen III. Reaction R03165 (136505527, 136540518), as in step 6 of module M00121.
Step 6: Uroporphyrinogen III <=> Precorrin 2. 2 S-Adenosyl-L-methionine + Uroporphyrinogen III <=> 2 S-Adenosyl-L-homocysteine + Precorrin 2 (R03194, EC 2.1.1.107). Catalysed by uroporphyrin-III C-methyltransferase: 136450195, 136452539, 136531237, 136531239.
Step 7: Precorrin 2 <=> Sirohydrochlorin. Reaction R03947. No gene is listed for this step.
Step 8: Sirohydrochlorin <=> Siroheme. Siroheme + 2 H+ <=> Fe2+ + Sirohydrochlorin (R02864, EC 4.99.1.4). Catalysed by sirohydrochlorin ferrochelatase: 136463265, 136471725, 136502812.

[Castasterone biosynthesis, plants, campesterol => castasterone (module M00371, partly present)]
Step 1: Campesterol <=> 22alpha-Hydroxy-campesterol. Campesterol + Oxygen + [Reduced NADPH---hemoprotein reductase] <=> 22alpha-Hydroxy-campesterol + [Oxidized NADPH---hemoprotein reductase] + H2O (R07445, EC 1.14.14.178). Catalysed by steroid 22S-hydroxylase: 136549077, 136549421; steroid 22S-hydroxylase: 136463684, 136470206, 136474024, 136493771, 136494356, 136496856.
Step 2: 22alpha-Hydroxy-campesterol <=> (22S)-22-Hydroxycampest-4-en-3-one. 22alpha-Hydroxy-campesterol + [Reduced NADPH---hemoprotein reductase] + Oxygen <=> (22S)-22-Hydroxycampest-4-en-3-one + [Oxidized NADPH---hemoprotein reductase] + 2 H2O (R07446, EC 1.14.19.79). Catalysed by 3beta,22alpha-dihydroxysteroid 3-dehydrogenase: 136481207, 136481435, 136487671.
Step 3: (22S)-22-Hydroxycampest-4-en-3-one <=> 22alpha-Hydroxy-5alpha-campestan-3-one. (22S)-22-Hydroxycampest-4-en-3-one + NADPH + H+ <=> 22alpha-Hydroxy-5alpha-campestan-3-one + NADP+ (R07447, EC 1.3.1.22). Catalysed by steroid 5-alpha-reductase: 136453549, 136459434.
Step 4: 22alpha-Hydroxy-5alpha-campestan-3-one <=> 3-Dehydro-6-deoxoteasterone. Reaction R07791. No gene is listed for this step.
Step 5: 3-Dehydro-6-deoxoteasterone => 6-Deoxotyphasterol. Reaction R07473. No gene is listed for this step.
Step 6: 6-Deoxotyphasterol <=> 6-Deoxocastasterone. 6-Deoxotyphasterol + NADPH + H+ + Oxygen <=> 6-Deoxocastasterone + NADP+ + H2O (R07474, EC 1.14.-.-). Catalysed by typhasterol/6-deoxotyphasterol 2alpha-hydroxylase: 136473141, 136473144, 136546311, 136551866.
Step 7: 6-Deoxocastasterone <=> 6alpha-Hydroxycastasterone. 6-Deoxocastasterone + Oxygen + [Reduced NADPH---hemoprotein reductase] <=> 6alpha-Hydroxycastasterone + H2O + [Oxidized NADPH---hemoprotein reductase] (R07450, EC 1.14.14.179). Catalysed by brassinosteroid 6-oxygenase: 136520504, 136523016, 136523027, 136531007.
Step 8: 6alpha-Hydroxycastasterone <=> Castasterone. 6alpha-Hydroxycastasterone + Oxygen + [Reduced NADPH---hemoprotein reductase] <=> Castasterone + 2 H2O + [Oxidized NADPH---hemoprotein reductase] (R07451, EC 1.14.14.179). Catalysed by brassinosteroid 6-oxygenase: 136520504, 136523016, 136523027, 136531007.

[Ornithine-ammonia cycle (module M00978, partly present)]
Step 1: Ammonia <=> L-Glutamine. ATP + L-Glutamate + Ammonia <=> ADP + Orthophosphate + L-Glutamine (R00253, EC 6.3.1.2). Catalysed by glutamine synthetase: 136467686, 136474754, 136475388, 136478035, 136497833, 136535387, 136536207, 136549787.
Step 2: L-Glutamine <=> Carbamoyl phosphate. 2 ATP + L-Glutamine + HCO3- + H2O <=> 2 ADP + Orthophosphate + L-Glutamate + Carbamoyl phosphate (R00575, EC 6.3.5.5). Catalysed by carbamoyl-phosphate synthase large subunit: 136450057, 136458385; carbamoyl-phosphate synthase small subunit: 136464475, 136467595, 136474644, 136531501.
Step 3: Carbamoyl phosphate <=> L-Citrulline. Carbamoyl phosphate + L-Ornithine <=> Orthophosphate + L-Citrulline (R01398, EC 2.1.3.3). Catalysed by ornithine carbamoyltransferase: 136464240, 136464250.
Step 4: L-Citrulline <=> N-(L-Arginino)succinate. ATP + L-Citrulline + L-Aspartate <=> AMP + Diphosphate + N-(L-Arginino)succinate (R01954, EC 6.3.4.5). Catalysed by argininosuccinate synthase: 136504345, 136508597, 136511020, 136511021, 136511023.
Step 5: N-(L-Arginino)succinate <=> L-Arginine. N-(L-Arginino)succinate <=> Fumarate + L-Arginine (R01086, EC 4.3.2.1). Catalysed by argininosuccinate lyase: 136500329.
Step 6: L-Arginine <=> CO2 + Ammonia. Reaction R13308. No gene is listed for this step.

[Pantothenate biosynthesis, valine/L-aspartate => pantothenate (module M00119, partly present)]
Step 1: L-Valine <=> 3-Methyl-2-oxobutanoic acid. Reaction R01214 (136450876, 136533332, 136549500, 136549637), as in step 5 of module M00019.
Step 2: 3-Methyl-2-oxobutanoic acid <=> 2-Dehydropantoate. 5,10-Methylenetetrahydrofolate + 3-Methyl-2-oxobutanoic acid + H2O <=> Tetrahydrofolate + 2-Dehydropantoate (R01226, EC 2.1.2.11). Catalysed by 3-methyl-2-oxobutanoate hydroxymethyltransferase: 136456626, 136457404, 136459109, 136461509.
Step 3: 2-Dehydropantoate <=> (R)-Pantoate. Reaction R02472. No gene is listed for this step.
Step 4: New starting compound: L-Aspartate <=> beta-Alanine. L-Aspartate <=> beta-Alanine + CO2 (R00489, EC 4.1.1.15). Catalysed by glutamate decarboxylase: 136477098, 136477134, 136490637, 136490639, 136493066, 136519543, 136519578, 136537580, 136537637, 136540339, 136551965.
Step 5: (R)-Pantoate + beta-Alanine <=> Pantothenate. ATP + (R)-Pantoate + beta-Alanine <=> AMP + Diphosphate + Pantothenate (R02473, EC 6.3.2.1). Catalysed by pantoate--beta-alanine ligase: 136457168, 136517916, 136518837.

[Trehalose biosynthesis, D-glucose-1P => trehalose (module M00565, partly present)]
Step 1: D-Glucose 1-phosphate <=> ADP-glucose. ATP + D-Glucose 1-phosphate <=> Diphosphate + ADP-glucose (R00948, EC 2.7.7.27). Catalysed by glucose-1-phosphate adenylyltransferase: 136450197, 136454726, 136455447, 136477280, 136500380, 136512181, 136512272, 136541551, 136541608, 136551577.
Step 2: ADP-glucose <=> Amylose. ADP-glucose + Amylose <=> ADP + Amylose (R02421, EC 2.4.1.21, 2.4.1.242). Catalysed by starch synthase: 136464441, 136478093, 136491480, 136497534, 136500704, 136514176, 136516681, 136519605, 136519812, 136520107, 136523506, 136523507, 136523508, 136525754, 136528128, 136529120, 136536901; granule-bound starch synthase: 136455921, 136520046, 136520883, 136526852, 136531521, 136541641, 136541679.
Step 3: Amylose <=> Starch (R02110, EC 2.4.1.18). Catalysed by 1,4-alpha-glucan branching enzyme: 136452453, 136477407, 136497732, 136497763, 136519707, 136528343.
Step 4: Starch <=> Maltodextrin. Starch + n H2O <=> (n+1) Maltodextrin (R11261, EC 3.2.1.68). Catalysed by isoamylase: 136472742, 136499132, 136500920, 136511835, 136516710, 136542043.
Step 5: Maltodextrin <=> 1-alpha-D-[(1->4)-alpha-D-Glucosyl](n-1)-alpha-D-glucopyranoside. Reaction R01824. No gene is listed for this step.
Step 6: 1-alpha-D-[(1->4)-alpha-D-Glucosyl](n-1)-alpha-D-glucopyranoside <=> alpha,alpha-Trehalose. Reaction R11256. No gene is listed for this step.

[Phenylalanine biosynthesis, chorismate => phenylpyruvate => phenylalanine (module M00024, partly present)]
Step 1: Chorismate <=> Prephenate. Reaction R01715 (136453042, 136453301, 136456603, 136471231, 136471281, 136499924), as in step 1 of module M00040.
Step 2: Prephenate <=> Phenylpyruvate. Prephenate <=> Phenylpyruvate + H2O + CO2 (R01373, EC 4.2.1.51, 4.2.1.91). Catalysed by arogenate/prephenate dehydratase: 136487042, 136492998, 136493001, 136493709, 136533222, 136534313, 136535892, 136541735, 136544708, 136552420.
Step 3: Phenylpyruvate <=> L-Phenylalanine. L-Phenylalanine + 2-Oxoglutarate <=> Phenylpyruvate + L-Glutamate (R00694, EC 2.6.1.1, 2.6.1.5, 2.6.1.9). Catalysed by aspartate aminotransferase, chloroplastic: 136464713, 136478271; tyrosine aminotransferase: 136454772, 136482254, 136484153, 136484309, 136485218, 136485557, 136486179, 136490086; histidinol-phosphate aminotransferase: 136467598, 136477966; aspartate aminotransferase, cytoplasmic: 136453027, 136453286, 136456585, 136456593; aspartate aminotransferase, mitochondrial: 136463056, 136463149, 136471518, 136476136; bifunctional aspartate aminotransferase and glutamate/aspartate-prephenate aminotransferase: 136450814, 136512366.

[Flavanone biosynthesis, p-coumaroyl-CoA => liquiritigenin (module M00940, partly present)]
Step 1: p-Coumaroyl-CoA <=> Isoliquiritigenin. p-Coumaroyl-CoA + 3 Malonyl-CoA + NADPH + H+ <=> Isoliquiritigenin + 4 CoA + 3 CO2 + NADP+ + H2O (R06568, EC 2.3.1.170). Catalysed by chalcone synthase: 136483857, 136483858, 136483859, 136483861, 136483924, 136483939, 136486877, 136486883, 136486885, 136530652, 136532309.
Step 2: Isoliquiritigenin <=> Liquiritigenin (R06556, EC 5.5.1.6). Catalysed by chalcone isomerase: 136479675, 136479985, 136482355, 136504941, 136508360, 136508473, 136537718, 136537732.

[Further reactions]
* trans,trans-Farnesyl diphosphate <=> Presqualene diphosphate. 2 trans,trans-Farnesyl diphosphate <=> Diphosphate + Presqualene diphosphate (R00702, EC 2.5.1.21). Catalysed by farnesyl-diphosphate farnesyltransferase: 136482421, 136516056, 136516408.
* Presqualene diphosphate <=> Squalene. Presqualene diphosphate + NADPH + H+ <=> Diphosphate + Squalene + NADP+ (R02872, EC 2.5.1.21). Catalysed by farnesyl-diphosphate farnesyltransferase: 136482421, 136516056, 136516408.
* Squalene <=> (S)-2,3-Epoxysqualene. Squalene + Oxygen + [Reduced NADPH---hemoprotein reductase] <=> (S)-2,3-Epoxysqualene + [Oxidized NADPH---hemoprotein reductase] + H2O (R02874, EC 1.14.14.17). Catalysed by squalene monooxygenase: 136457904, 136533334, 136549493.
* Lanosterol <=> 4,4-Dimethyl-5alpha-cholesta-8,14,24-trien-3beta-ol. Lanosterol + 3 [Reduced NADPH---hemoprotein reductase] + 3 Oxygen <=> 4,4-Dimethyl-5alpha-cholesta-8,14,24-trien-3beta-ol + Formate + 3 [Oxidized NADPH---hemoprotein reductase] + 4 H2O (R05640, EC 1.14.14.154). Catalysed by sterol 14alpha-demethylase: 136480252, 136480255, 136482466, 136489212, 136490131, 136499815, 136503511, 136503827, 136504197, 136504567, 136509573, 136535066, 136535067, 136535068, 136545988, 136549063, 136551568.
* 4,4-Dimethyl-5alpha-cholesta-8,14,24-trien-3beta-ol <=> 14-Demethyllanosterol. 14-Demethyllanosterol + NADP+ <=> 4,4-Dimethyl-5alpha-cholesta-8,14,24-trien-3beta-ol + NADPH + H+ (R05639, EC 1.3.1.70). Catalysed by Delta14-sterol reductase: 136541736.
* Zymosterol <=> Fecosterol. S-Adenosyl-L-methionine + Zymosterol <=> S-Adenosyl-L-homocysteine + Fecosterol (R04427, EC 2.1.1.41). Catalysed by sterol 24-C-methyltransferase: 136486773, 136513377, 136517854, 136535197, 136545482, 136549562, 136549565.
* Isopentenyl phosphate <=> Isopentenyl diphosphate. ATP + Isopentenyl phosphate <=> ADP + Isopentenyl diphosphate (R10093, EC 2.7.4.26). Catalysed by isopentenyl phosphate kinase: 136453044, 136453303.
* (+)-Pinoresinol <=> Lariciresinol. Lariciresinol + NADP+ <=> (+)-Pinoresinol + NADPH + H+ (R10225, EC 1.23.1.1). Catalysed by pinoresinol/lariciresinol reductase: 136502557, 136504171, 136504520, 136504577, 136504849, 136505247.
* Lariciresinol <=> Secoisolariciresinol. Secoisolariciresinol + NADP+ <=> Lariciresinol + NADPH + H+ (R10226, EC 1.23.1.2). Catalysed by pinoresinol/lariciresinol reductase: 136502557, 136504171, 136504520, 136504577, 136504849, 136505247.
* 4-Hydroxybenzoate + all-trans-Polyprenyl diphosphate <=> 4-Hydroxy-3-polyprenylbenzoate. all-trans-Polyprenyl diphosphate + 4-Hydroxybenzoate <=> 4-Hydroxy-3-polyprenylbenzoate + Diphosphate (R05000, EC 2.5.1.39). Catalysed by 4-hydroxybenzoate polyprenyltransferase: 136468068, 136468110, 136475264, 136478393, 136491778, 136495681.
* 2-Methoxy-6-all-trans-polyprenyl-1,4-benzoquinol <=> 5-Methoxy-2-methyl-3-(all-trans-polyprenyl)benzene-1,4-diol. S-Adenosyl-L-methionine + 2-Methoxy-6-all-trans-polyprenyl-1,4-benzoquinol <=> S-Adenosyl-L-homocysteine + 5-Methoxy-2-methyl-3-(all-trans-polyprenyl)benzene-1,4-diol (R09737, EC 2.1.1.201). Catalysed by 2-methoxy-6-polyprenyl-1,4-benzoquinol methylase: 136460000, 136531117.
* Indoleglycerol phosphate <=> Indole. Indoleglycerol phosphate <=> Indole + D-Glyceraldehyde 3-phosphate (R02340, EC 4.1.2.8, 4.2.1.20). Catalysed by tryptophan synthase alpha chain: 136544731, 136545321, 136551002; tryptophan synthase beta chain: 136476527, 136500347; tryptophan synthase beta chain: 136521971, 136527579, 136528792; indole-3-glycerol-phosphate lyase: 136478520.
* DIBOA <=> DIBOA-glucoside. UDP-glucose + DIBOA <=> UDP + DIBOA-glucoside (R07426, EC 2.4.1.202). Catalysed by UDP-glucosyltransferase BX8/BX9: 136481097, 136481105, 136520960, 136532876, 136537698, 136549539, 136551155.
* Canthaxanthin <=> Phoenicoxanthin. Canthaxanthin + 2 Reduced ferredoxin + H+ + Oxygen <=> Phoenicoxanthin + 2 Oxidized ferredoxin + H2O (R07568, EC 1.14.15.24). Catalysed by beta-carotene 3-hydroxylase: 136493514, 136509058, 136540749.
* Phoenicoxanthin <=> Astaxanthin. Phoenicoxanthin + 2 Reduced ferredoxin + H+ + Oxygen <=> Astaxanthin + 2 Oxidized ferredoxin + H2O (R07572, EC 1.14.15.24). Catalysed by beta-carotene 3-hydroxylase: 136493514, 136509058, 136540749.
* L-Arogenate <=> L-Phenylalanine. L-Arogenate <=> L-Phenylalanine + H2O + CO2 (R00691, EC 4.2.1.51, 4.2.1.91). Catalysed by arogenate/prephenate dehydratase: 136487042, 136492998, 136493001, 136493709, 136533222, 136534313, 136535892, 136541735, 136544708, 136552420.
* L-Glutamate + L-Cysteine => gamma-L-Glutamyl-L-cysteine. ATP + L-Glutamate + L-Cysteine <=> ADP + Orthophosphate + gamma-L-Glutamyl-L-cysteine (R00894, EC 6.3.2.2). Catalysed by glutamate---cysteine ligase: 136511426, 136515022, 136533268.
* beta-Sitosterol <=> Stigmasterol. beta-Sitosterol + NADPH + H+ + Oxygen <=> Stigmasterol + NADP+ + 2 H2O (R07489, EC 1.14.19.41). Catalysed by sterol 22-desaturase: 136451400, 136455075, 136457455.
* 24-Methylenecholesterol <=> 24-epi-Campesterol. 24-Methylenecholesterol + NADPH + H+ <=> 24-epi-Campesterol + NADP+ (R11096, EC 1.3.1.-). Catalysed by Delta24-sterol reductase: 136475216, 136475266, 136520386.
* 24-epi-Campesterol <=> Brassicasterol. 24-epi-Campesterol + NADPH + H+ + Oxygen <=> Brassicasterol + NADP+ + 2 H2O (R11097, EC 1.14.19.41). Catalysed by sterol 22-desaturase: 136451400, 136455075, 136457455.
* Campest-4-en-3-one <=> 5alpha-Campestan-3-one. Campest-4-en-3-one + NADPH + H+ <=> 5alpha-Campestan-3-one + NADP+ (R07429, EC 1.3.1.22). Catalysed by steroid 5-alpha-reductase: 136453549, 136459434.
* Campestanol <=> 6-Deoxocathasterone. Campestanol + Oxygen + [Reduced NADPH---hemoprotein reductase] <=> 6-Deoxocathasterone + [Oxidized NADPH---hemoprotein reductase] + H2O (R07454, EC 1.14.14.178). Catalysed by steroid 22S-hydroxylase: 136549077, 136549421; steroid 22S-hydroxylase: 136463684, 136470206, 136474024, 136493771, 136494356, 136496856.
* 6-Deoxoteasterone <=> 3-Dehydro-6-deoxoteasterone. 6-Deoxoteasterone + [Reduced NADPH---hemoprotein reductase] + Oxygen <=> 3-Dehydro-6-deoxoteasterone + [Oxidized NADPH---hemoprotein reductase] + 2 H2O (R12965, EC 1.14.19.79). Catalysed by 3beta,22alpha-dihydroxysteroid 3-dehydrogenase: 136481207, 136481435, 136487671.
* 6-Oxocampestanol <=> Cathasterone. 6-Oxocampestanol + Oxygen + NADPH <=> Cathasterone + NADP+ + H2O (R07430, EC 1.14.13.-). Catalysed by steroid 22S-hydroxylase: 136549077, 136549421.
* Typhasterol <=> Castasterone. Typhasterol + NADPH + H+ + Oxygen <=> Castasterone + NADP+ + H2O (R07470, EC 1.14.-.-). Catalysed by typhasterol/6-deoxotyphasterol 2alpha-hydroxylase: 136473141, 136473144, 136546311, 136551866.
* trans,trans-Farnesyl diphosphate <=> ditrans,polycis-Polyprenyl diphosphate. trans,trans-Farnesyl diphosphate + n Isopentenyl diphosphate <=> ditrans,polycis-Polyprenyl diphosphate + n Diphosphate (R05556, EC 2.5.1.87). Catalysed by ditrans,polycis-polyprenyl diphosphate synthase: 136450764, 136453577, 136504895, 136505154, 136527556, 136545820, 136551420, 136551424.
* trans,trans-Farnesyl diphosphate <=> beta-Farnesene. trans,trans-Farnesyl diphosphate <=> beta-Farnesene + Diphosphate (R08695, EC 4.2.3.47). Catalysed by beta-farnesene/exo-alpha-bergamotene synthase: 136499558, 136500716; acyclic sesquiterpene synthase: 136496751.
* trans,trans-Farnesyl diphosphate <=> S-Farnesyl protein. trans,trans-Farnesyl diphosphate + Protein-cysteine <=> S-Farnesyl protein + Diphosphate (R09844, EC 2.5.1.58). Catalysed by protein farnesyltransferase subunit beta: 136450424, 136456509, 136515110, 136526530; protein farnesyltransferase/geranylgeranyltransferase type-1 subunit alpha: 136546596, 136550015.
* S-Farnesyl protein <=> Protein C-terminal S-farnesyl-L-cysteine. S-Farnesyl protein + H2O <=> Protein C-terminal S-farnesyl-L-cysteine + Peptide (R09845, EC 3.4.24.84). Catalysed by STE24 endopeptidase: 136477382, 136477913; intramembrane prenyl-peptidase: 136451128, 136451143.
* Protein C-terminal S-farnesyl-L-cysteine <=> Protein C-terminal S-farnesyl-L-cysteine methyl ester. S-Adenosyl-L-methionine + Protein C-terminal S-farnesyl-L-cysteine <=> S-Adenosyl-L-homocysteine + Protein C-terminal S-farnesyl-L-cysteine methyl ester (R04496, EC 2.1.1.100). Catalysed by protein-S-isoprenylcysteine O-methyltransferase: 136491385, 136497337.
* Farnesylcysteine <=> 2-trans,6-trans-Farnesal. Farnesylcysteine + Oxygen + H2O <=> 2-trans,6-trans-Farnesal + L-Cysteine + Hydrogen peroxide (R09562, EC 1.8.3.5, 1.8.3.6). Catalysed by prenylcysteine oxidase / farnesylcysteine lyase: 136496750.
* Protein C-terminal S-farnesyl-L-cysteine <=> Protein C-terminal S-farnesyl-L-cysteine methyl ester. Protein C-terminal S-farnesyl-L-cysteine + Methanol <=> Protein C-terminal S-farnesyl-L-cysteine methyl ester + H2O (R09846, EC 3.1.1.-). Catalysed by prenylcysteine alpha-carboxyl methylesterase: 136456295, 136512134, 136517278.
* Lanosterol <=> 4,4-Dimethyl-5alpha-cholesta-8,14,24-trien-3beta-ol. Lanosterol + 6 Reduced ferredoxin + 6 H+ + 3 Oxygen <=> 4,4-Dimethyl-5alpha-cholesta-8,14,24-trien-3beta-ol + Formate + 6 Oxidized ferredoxin + 4 H2O (R12323, EC 1.14.15.36). Catalysed by sterol 14alpha-demethylase: 136480252, 136480255, 136482466, 136489212, 136490131, 136499815, 136503511, 136503827, 136504197, 136504567, 136509573, 136535066, 136535067, 136535068, 136545988, 136549063, 136551568.
* Zymosterol <=> 5alpha-Cholest-8-en-3beta-ol. Zymosterol + NADPH + H+ <=> 5alpha-Cholest-8-en-3beta-ol + NADP+ (R07498, EC 1.3.1.72). Catalysed by Delta24-sterol reductase: 136475216, 136475266, 136520386.
* Acyl-carrier protein + Malonyl-CoA <=> Malonyl-[acyl-carrier protein]. Malonyl-CoA + Acyl-carrier protein <=> CoA + Malonyl-[acyl-carrier protein] (R01626, EC 2.3.1.39). Catalysed by [acyl-carrier-protein] S-malonyltransferase: 136496411, 136540106, 136540825, 136546524.
* Acetyl-CoA + Oxaloacetate <=> Citrate. ATP + Citrate + CoA <=> ADP + Orthophosphate + Acetyl-CoA + Oxaloacetate (R00352, EC 2.3.3.8). Catalysed by ATP citrate (pro-S)-lyase: 136449887, 136455973, 136482753, 136484180, 136485662, 136485812, 136504356, 136504879.
* Acetyl-CoA <=> Malonyl-CoA. ATP + Acetyl-CoA + HCO3- <=> ADP + Orthophosphate + Malonyl-CoA (R00742, EC 6.4.1.2). Catalysed by acetyl-CoA carboxylase / biotin carboxylase 1: 136494486, 136495338, 136526691, 136538074.
* Acetaldehyde <=> Acetate. Acetaldehyde + NAD+ + H2O <=> Acetate + NADH + H+ (R00710, EC 1.2.1.3). Catalysed by aldehyde dehydrogenase (NAD+): 136474464, 136474487, 136481633, 136481640, 136486456, 136492220, 136497237, 136497409, 136508151, 136520222, 136527174, 136547525, 136547571; aldehyde dehydrogenase family 7 member A1: 136535291, 136541987, 136549888.
* Acetate <=> Acetyl-CoA. ATP + Acetate + CoA <=> AMP + Diphosphate + Acetyl-CoA (R00235, EC 6.2.1.1). Catalysed by acetyl-CoA synthetase: 136467102, 136473672, 136477345, 136494874, 136496587; acetate/butyrate---CoA ligase: 136532794, 136532808.
* Propanoyl-CoA + Acetyl-CoA <=> 2-Methylacetoacetyl-CoA. Propanoyl-CoA + Acetyl-CoA <=> CoA + 2-Methylacetoacetyl-CoA (R00927, EC 2.3.1.16). Catalysed by acetyl-CoA acyltransferase 1: 136464777, 136464849, 136478362, 136488096, 136521065, 136538998.
* cis-beta-D-Glucosyl-2-hydroxycinnamate <=> cis-2-Hydroxycinnamate. cis-beta-D-Glucosyl-2-hydroxycinnamate + H2O <=> cis-2-Hydroxycinnamate + D-Glucose (R04998, EC 3.2.1.21). Catalysed by beta-glucosidase: 136450872, 136450917, 136456726, 136456975, 136457223, 136470853, 136490778, 136490779, 136493135, 136496456, 136496802, 136504098, 136504110, 136504198, 136504207, 136511943, 136515678, 136519969, 136520054, 136520465, 136520885, 136522331, 136526219, 136534119, 136534629, 136546495, 136550006, 136550007, 136552021; beta-glucosidase: 136449733, 136462489, 136464253, 136464577, 136471023, 136518223, 136518254, 136518265, 136518427, 136531439; beta-glucosidase: 136457916, 136474304, 136474989, 136491088, 136491090, 136491093, 136491094, 136491097, 136496415, 136496560, 136496565, 136496665, 136497183, 136521274, 136521283, 136521490, 136521505, 136528425, 136528880, 136550507, 136551283.
* trans-Cinnamate <=> Cinnamoyl-CoA. ATP + trans-Cinnamate + CoA <=> AMP + Diphosphate + Cinnamoyl-CoA (R02255, EC 6.2.1.12). Catalysed by 4-coumarate--CoA ligase: 136450903, 136457387, 136466741, 136475829, 136477934, 136482306, 136484171, 136491720, 136491891, 136495194, 136495248, 136500473, 136500586, 136500589, 136500807, 136500812, 136501168, 136516125, 136521650, 136522707, 136527108, 136527455, 136530906, 136532261, 136538700, 136538718, 136539266, 136541326, 136544890, 136544894, 136545975, 136549321, 136549322, 136549323, 136550778, 136552127, 136552789, 136553256.
* Cinnamoyl-CoA <=> p-Coumaroyl-CoA. Cinnamoyl-CoA + [Reduced NADPH---hemoprotein reductase] + Oxygen <=> p-Coumaroyl-CoA + [Oxidized NADPH---hemoprotein reductase] + H2O (R08815, EC 1.14.14.91). Catalysed by trans-cinnamate 4-monooxygenase: 136450501, 136456745, 136473569, 136473597, 136514903, 136530452, 136541715.
* p-Coumaroyl-CoA <=> p-Coumaroyl quinic acid. p-Coumaroyl-CoA + Quinate <=> CoA + p-Coumaroyl quinic acid (R07432, EC 2.3.1.133). Catalysed by shikimate O-hydroxycinnamoyltransferase: 136451567, 136451691, 136457901, 136459181, 136461760, 136461766, 136464585, 136475308, 136500816, 136503691, 136505095, 136505934, 136507622, 136508811, 136521660, 136522403, 136522591, 136522961, 136526362, 136528660, 136529197, 136529387, 136529481, 136539627, 136541959, 136546259, 136548576, 136549853.
* p-Coumaroyl quinic acid <=> Chlorogenate. p-Coumaroyl quinic acid + [Reduced NADPH---hemoprotein reductase] + Oxygen <=> Chlorogenate + [Oxidized NADPH---hemoprotein reductase] + H2O (R04342, EC 1.14.14.96). Catalysed by 5-O-(4-coumaroyl)-D-quinate 3'-monooxygenase: 136450522, 136459241, 136512680, 136512922, 136516417.
* Caffeoyl-CoA <=> Chlorogenate. Caffeoyl-CoA + Quinate <=> CoA + Chlorogenate (R01945, EC 2.3.1.133). Catalysed by shikimate O-hydroxycinnamoyltransferase: 136451567, 136451691, 136457901, 136459181, 136461760, 136461766, 136464585, 136475308, 136500816, 136503691, 136505095, 136505934, 136507622, 136508811, 136521660, 136522403, 136522591, 136522961, 136526362, 136528660, 136529197, 136529387, 136529481, 136539627, 136541959, 136546259, 136548576, 136549853.
* Caffeoyl-CoA <=> Eriodictyol chalcone. Caffeoyl-CoA + 3 Malonyl-CoA <=> Eriodictyol chalcone + 4 CoA + 3 CO2 (R07988, EC 2.3.1.74). Catalysed by chalcone synthase: 136483857, 136483858, 136483859, 136483861, 136483924, 136483939, 136486877, 136486883, 136486885, 136530652, 136532309.
* p-Coumaroyl-CoA <=> Bisdemethoxycurcumin. 2 p-Coumaroyl-CoA + Malonyl-CoA + H2O <=> 3 CoA + Bisdemethoxycurcumin + 2 CO2 (R10233, EC 2.3.1.211). Catalysed by bisdemethoxycurcumin synthase: 136463546, 136463548, 136463549, 136468860, 136468902, 136473899, 136473950, 136480272, 136482219, 136482220, 136482294, 136482364, 136482365, 136482471, 136482479, 136482745, 136485133, 136485136, 136485261, 136485263, 136485264, 136485265, 136485297, 136488950, 136488978, 136489746, 136489747, 136493000, 136505969, 136505981, 136506036, 136509579, 136509585, 136532968, 136532970, 136533762, 136533763, 136533772, 136540704, 136546802, 136550188, 136552389, 136552391.
* Very-long-chain acyl-CoA + Malonyl-CoA <=> Very-long-chain 3-oxoacyl-CoA. Very-long-chain acyl-CoA + Malonyl-CoA <=> Very-long-chain 3-oxoacyl-CoA + CO2 + CoA (R10825, EC 2.3.1.199). Catalysed by 3-ketoacyl-CoA synthase: 136449997, 136452228, 136452242, 136452249, 136455062, 136456078, 136458325, 136464796, 136464835, 136466839, 136467672, 136475175, 136475998, 136476067, 136482207, 136483819, 136484046, 136484553, 136486953, 136487324, 136491624, 136492979, 136506587, 136506781, 136506912, 136507194, 136509910, 136510295, 136511499, 136511555, 136516240, 136519466, 136520458, 136520839, 136520886, 136521166, 136521576, 136521613, 136522244, 136522360, 136522625, 136523767, 136525243, 136525868, 136526133, 136526520, 136527368, 136527871, 136527968, 136528872, 136529565, 136532357, 136532358, 136534576, 136534682, 136535452, 136535614, 136536149, 136537106, 136539658, 136539659, 136539774, 136539775, 136539778, 136546084, 136546631, 136549886, 136552516.
* Malonyl-CoA <=> Dodecanoyl-[acyl-carrier protein]. Malonyl-CoA + Acetyl-CoA <=> Dodecanoyl-[acyl-carrier protein] (R11671). Catalysed by 3-oxoacyl-[acyl-carrier protein] reductase: 136464684, 136467057, 136473858, 136487942, 136487998, 136488008, 136494727, 136496991, 136503317, 136505682, 136536694, 136536708, 136538982, 136538988, 136538991, 136539626, 136541259, 136546051; enoyl-[acyl-carrier protein] reductase I: 136500424, 136548541; [acyl-carrier-protein] S-malonyltransferase: 136496411, 136540106, 136540825, 136546524.
* 4-Hydroxybenzoate + all-trans-Nonaprenyl diphosphate <=> 3-Nonaprenyl-4-hydroxybenzoate. all-trans-Nonaprenyl diphosphate + 4-Hydroxybenzoate <=> Diphosphate + 3-Nonaprenyl-4-hydroxybenzoate (R07273, EC 2.5.1.39). Catalysed by 4-hydroxybenzoate polyprenyltransferase: 136468068, 136468110, 136475264, 136478393, 136491778, 136495681.
* (9Z,12Z,15Z)-Octadecatrienoic acid <=> 9(S)-HPOT. (9Z,12Z,15Z)-Octadecatrienoic acid + Oxygen <=> 9(S)-HPOT (R07864, EC 1.13.11.12). Catalysed by lipoxygenase: 136466784, 136475962, 136490634, 136495471, 136501290, 136506442, 136508214, 136551856.
* 9(S)-HPOT <=> 9,10-EOT. 9(S)-HPOT <=> 9,10-EOT + H2O (R07865, EC 4.2.1.92). Catalysed by hydroperoxide dehydratase: 136463038, 136463039, 136471388, 136476936, 136477427, 136503544, 136503763, 136533849, 136535210, 136537962, 136538018.
* 9(S)-HPOT <=> 3,6-Nonadienal + 9-Oxononanoic acid. 9(S)-HPOT <=> 9-Oxononanoic acid + 3,6-Nonadienal (R07868). Catalysed by hydroperoxide lyase: 136462383.
* 13(S)-HPOT <=> 3-Hexenal + 12-Oxo-9(Z)-dodecenoic acid. 13(S)-HPOT <=> 12-Oxo-9(Z)-dodecenoic acid + 3-Hexenal (R07870). Catalysed by hydroperoxide lyase: 136462383.
* 3-Hexenal <=> 3-Hexenol. 3-Hexenal + NADH + H+ <=> 3-Hexenol + NAD+ (R10783, EC 1.1.1.1). Catalysed by alcohol dehydrogenase class-P: 136456847, 136467389, 136481892, 136481971, 136484822, 136486693, 136518921, 136538408, 136538417, 136538432.
* Mandelonitrile <=> Hydrogen cyanide. Mandelonitrile <=> Hydrogen cyanide + Benzaldehyde (R01767, EC 4.1.2.10). Catalysed by (R)-mandelonitrile lyase: 136522833, 136523076, 136525190.
* L-Cysteine + Hydrogen cyanide <=> 3-Cyano-L-alanine. L-Cysteine + Hydrogen cyanide <=> Hydrogen sulfide + 3-Cyano-L-alanine (R03524, EC 4.4.1.9). Catalysed by L-3-cyanoalanine synthase/ cysteine synthase: 136494393.
* 3-Cyano-L-alanine <=> L-Aspartate. 3-Cyano-L-alanine + 2 H2O <=> L-Aspartate + Ammonia (R00486, EC 3.5.5.4). Catalysed by beta-cyano-L-alanine hydratase/nitrilase: 136463811, 136463812, 136463898, 136467302, 136467385, 136467386, 136477831, 136477833, 136492086, 136496659, 136496662, 136496676.
* L-Aspartate <=> Oxaloacetate. L-Aspartate + 2-Oxoglutarate <=> Oxaloacetate + L-Glutamate (R00355, EC 2.6.1.1). Catalysed by aspartate aminotransferase, chloroplastic: 136464713, 136478271; aspartate aminotransferase, cytoplasmic: 136453027, 136453286, 136456585, 136456593; aspartate aminotransferase, mitochondrial: 136463056, 136463149, 136471518, 136476136.
* Oxaloacetate <=> Phosphoenolpyruvate. ATP + Oxaloacetate <=> ADP + Phosphoenolpyruvate + CO2 (R00341, EC 4.1.1.49). Catalysed by phosphoenolpyruvate carboxykinase (ATP): 136540243.
* Pyruvate <=> Phosphoenolpyruvate. ATP + Pyruvate <=> ADP + Phosphoenolpyruvate (R00200, EC 2.7.1.40). Catalysed by pyruvate kinase: 136449831, 136449846, 136455937, 136456318, 136456329, 136472918, 136473168, 136478430, 136478481, 136481483, 136486274, 136486688, 136487702, 136492761, 136492839, 136499768, 136499927, 136506607, 136524036, 136524037, 136539307, 136539900, 136539990, 136544734, 136545320, 136551000.
